P1_F12 (Mvgnu/glyclact): Carbohydrate Metabolism
Organism: an organism or community that the file does not name
8 reactions and 8 genes.
The model file names no subsystems; reactions are grouped by the subsystem or pathway that their identifiers have in BiGG, VMH, KEGG or MetaCyc, so a group may be only a fragment of its pathway.

1. Arbutin 6-phosphate glucohydrolase
   Arbutin 6-phosphate + H2O => Beta D glucose 6 phosphate + Hydroquinone  (cytosol)
   Genes: BPNFEDHH_00546

2. Acetolactate decarboxylase, EC 4.1.1.5
   (S)-2-Acetolactate + H+ => R Acetoin + CO2  (cytosol)
   Genes: BPNFEDHH_00146 or BPNFEDHH_00558

3. N-acetyl-D-mannosamine kinase
   N-Acetyl-D-mannosamine + ATP => N-Acetyl-D-mannosamine 6-phosphate + ADP + H+  (cytosol)
   Genes: BPNFEDHH_00194

4. Gluconokinase
   ATP + D-Gluconate => 6-Phospho-D-gluconate + ADP + H+  (cytosol)

5. Aldose 1-epimerase, EC 5.1.3.3
   Alpha D-glucose <=> D-Glucose  (cytosol)
   Genes: BPNFEDHH_00762

6. Myo-inositol 3-phosphatase
   H2O + 1D-myo-Inositol 3-phosphate => Myo-Inositol + Phosphate  (cytosol)
   Genes: BPNFEDHH_00847

7. Phosphoglycolate phosphatase
   2-Phosphoglycolate + H2O => Glycolate + Phosphate  (cytosol)
   Genes: BPNFEDHH_01707

8. Ribokinase reversible
   ATP + D-Ribose => ADP + Alpha-D-Ribose 5-phosphate + H+  (cytosol)
   Genes: BPNFEDHH_00395

Genes: BPNFEDHH_00546, BPNFEDHH_00146, BPNFEDHH_00558, BPNFEDHH_00194, BPNFEDHH_00762, BPNFEDHH_00847, BPNFEDHH_01707, BPNFEDHH_00395